Pyruvate metabolism in Moraxella catarrhalis 7169
Subsystem of AGORA2 Moraxella catarrhalis 7169, a genome-scale metabolic model of Moraxella catarrhalis 7169, version 2.01. It holds 13 reactions and 22 genes.
Reactions are grouped by the subsystem they have in other AGORA2 strains.

1. aldehyde dehydrogenase (aminoacetaldehyde, nad[c]) (AACGLYDH), EC 1.2.1.3
   Aminoacetaldehyde + H2O + NAD+ <-> Glycine + 2 H+ + NADH  (cytoplasm)
   Genes: E9G_RS03930 or WP_003659237.1 or E9G_RS03935

2. Acetyl-CoA:carbon-dioxide ligase (ADP-forming) (ACCOACL), EC 6.4.1.2
   Acetyl-CoA + Carboxybiotin-carboxyl-carrier protein -> Holocarboxylase (biotin covalent bound to Lys residue of apoC) + Malonyl-CoA  (cytoplasm)
   Genes: E9G_RS00935 and E9G_RS08145

3. acetate kinase (ACKr), EC 2.7.2.1
   Acetate + ATP <-> Acetyl phosphate + ADP  (cytoplasm)
   Genes: E9G_RS00210 or WP_003657742.1

4. phosphotransacetylase (PTAr), EC 2.3.1.8
   Acetyl-CoA + phosphate <-> Acetyl phosphate + CoA  (cytoplasm)
   Genes: E9G_RS00205 or WP_003658487.1

5. (R)-Acetoin racemase (ACTNR)
   (R)-Acetoin <-> (S)-Acetoin  (cytoplasm)
   Genes: E9G_RS06365 or WP_003659945.1

6. 2-Oxogluterate synthase (AKGS), EC 1.2.4.2, 1.8.1.4, 2.3.1.61
   CO2 + NADH + Succinyl-CoA -> 2-Oxoglutarate + CoA + NAD+  (cytoplasm)
   Genes: E9G_RS01740 or E9G_RS01750 or E9G_RS01745

7. alcohol dehydrogenase (glycerol) (ALCD19), EC 1.1.1.1
   D-Glyceraldehyde + H+ + NADH <-> Glycerol + NAD+  (cytoplasm)
   Genes: E9G_RS04000 or WP_003667935.1

8. L-Lactate dehydrogenase, irreversible (L_LACD)
   2 Ferricytochrome c + L-lactate -> 2 Ferrocytochrome C + 2 H+ + Pyruvate  (cytoplasm)
   Genes: E9G_RS05300

9. L-Lactate dehydrogenase (ubiquinone) (L_LACD2), EC 1.1.2.3
   L-lactate + Ubiquinone-8 -> Pyruvate + Ubiquinol-8  (cytoplasm)
   Genes: E9G_RS05300

10. L-Lactate dehydrogenase (menaquinone) (L_LACD3), EC 1.1.2.3
   L-lactate + Menaquinone 8 -> Menaquinol 8 + Pyruvate  (cytoplasm)
   Genes: E9G_RS05300

11. Malic Enzyme (NADP) (ME2), EC 1.1.1.40
   L-malate + NADP+ -> CO2 + NADPH + Pyruvate  (cytoplasm)
   Genes: E9G_RS03515

12. Hydroxyacylglutathione Hydrolase (GLYOX), EC 3.1.2.6
   H2O + (R)-S-lactoylglutathionate(1-) -> Reduced glutathione + H+ + D-lactate  (cytoplasm)
   Genes: E9G_RS07160 or WP_003660202.1

13. Lactoylglutathione Lyase (LGTHL), EC 4.4.1.5
   Reduced glutathione + methylglyoxal -> (R)-S-lactoylglutathionate(1-)  (cytoplasm)
   Genes: gloA [WP_003660374.1] or E9G_RS08195

Genes: E9G_RS03930, WP_003659237.1, E9G_RS03935, E9G_RS00935, E9G_RS08145, E9G_RS00210, WP_003657742.1, E9G_RS06365, WP_003659945.1, E9G_RS01740, E9G_RS01750, E9G_RS01745, E9G_RS04000, WP_003667935.1, E9G_RS07160, WP_003660202.1, gloA, E9G_RS08195, E9G_RS05300, E9G_RS03515, E9G_RS00205, WP_003658487.1